One subsystem of AGORA2 Enterococcus faecalis DAPTO 516, a genome-scale metabolic model of Enterococcus faecalis DAPTO 516, version 2.01: 61 reactions and 48 genes.

reaction | equation | compartment | EC | gene rule | PMID
dTDP-4-amino-4,6-dideoxy-D-glucose ammonia-lyase(dTDP-3-oxo-4,6-dideoxy-D-glucose-forming) | dTDP-4-amino-4,6-dideoxy-D-galactose ⇌ dTDP-3-oxo-4,6-dideoxy-D-glucose + Ammonium | cytosol | - | WP_002368585.1 or WP_002363108.1 or HMPREF9493_RS05220 or HMPREF9493_RS16955 | -
R07384 | CMP + 2 H+ + Plasmenylethanolamine ⇌ 1-Alkenyl-2-acylglycerol + CDP-ethanolamine(1-) | cytosol | - | HMPREF9493_RS15690 or WP_002368238.1 | -
CDP-glycerol polyglycerophosphate glycerophosphotransferase | N-Acetyl-beta-D-mannosaminyl-1,4-N-acetyl-D- glucosaminyldiphosphoundecaprenol + 45 CDPglycerol ⇌ 45 CMP + 45 H+ + Prenol-45n teichoic acid | cytosol | - | - | -
D-alanine-polyphosphoribitol ligase | 45 D-alanine + 45 ATP + Prenol-45n teichoic acid → 45 AMP + 45 H2O + 45 Diphosphate + Prenol-45n teichoic acid-alanine substituted | cytosol | - | HMPREF9493_RS18085 and HMPREF9493_RS18090 and HMPREF9493_RS18100 and (WP_002356389.1 or HMPREF9493_RS18095) | -
Teichoic acid D-alanine substituted export | Peptidoglycan polymer (n-1 subunits) + Prenol-45n teichoic acid-alanine substituted ⇌ glycerol teichoic acid (n=45), linked, D-ala substituted + Undecaprenyl phosphate | cytosol | - | HMPREF9493_RS03740 and HMPREF9493_RS03745 | -
UDP-N-acetylglucosamine:undecaprenylphosphate N-acetylglucosamine -1-phosphate transferase | UDP-N-acetyl-alpha-D-glucosamine(2-) + Undecaprenyl phosphate → UMP + Undecaprenyl diphospho N-acetyl-glucosamine | cytosol | 2.7.8.33 | HMPREF9493_RS03685 | -
Minor teichoic acid synthesis (n=30) | H2O + 30 UDP-N-acetyl-D-galactosamine(2-) + 30 UDPglucose ⇌ minor teichoic acid (acetylgalactosamine glucose phosphate, n=30) + 30 UDP + 30 UMP | cytosol | - | - | -
phospho-N-acetylmuramoyl-pentapeptide-transferase (gamma-glutamate) | UDP-N-acetylmuramoyl-L-alanyl-gamma-D-glutamyl-L-lysyl-D-alanyl-D-alanine + Undecaprenyl phosphate → Undecaprenyl-diphospho-N-acetylmuramoyl-L-alanyl-gamma-D-glutamyl-L-lysyl-D-alanyl-D-alanine + UMP | cytosol | 2.7.8.13 | WP_002368238.1 or HMPREF9493_RS15690 | -
UDP-N-acetylglucosamine-N-acetylmuramyl-(pentapeptide)pyrophosphoryl-undecaprenol N-acetylglucosamine transferase | Undecaprenyl-diphospho-N-acetylmuramoyl-L-alanyl-gamma-D-glutamyl-L-lysyl-D-alanyl-D-alanine + UDP-N-acetyl-alpha-D-glucosamine(2-) → H+ + Undecaprenyl-diphospho-N-acetylmuramoyl-(N-acetylglucosamine)-L-alanyl-gamma-D-glutamyl-L-lysyl-D-alanyl-D-alanine + UDP | cytosol | 2.4.1.227 | WP_002355896.1 or HMPREF9493_RS15700 | -
glutamine synthetase (uaaGgla) | ATP + Ammonium + Undecaprenyl-diphospho-N-acetylmuramoyl-(N-acetylglucosamine)-L-alanyl-gamma-D-glutamyl-L-lysyl-D-alanyl-D-alanine → ADP + H+ + phosphate + Undecaprenyl-diphospho-N-acetylmuramoyl-(N-acetylglucosamine)-L-alanyl-D-isoglutaminyl-L-lysyl-D-alanyl-D-alanine | cytosol | 6.3.1.2 | HMPREF9493_RS12190 | -
phospho-N-acetylmuramoyl-pentapeptide-transferase (meso-2,6-diaminopimelate) | Undecaprenyl phosphate + UDP-N-acetylmuramoyl-L-alanyl-D-glutamyl-meso-2,6-diaminopimeloyl-D-alanyl-D-alanine → Undecaprenyl-diphospho-N-acetylmuramoyl-L-alanyl-D-glutamyl-meso-2,6-diaminopimeloyl-D-alanyl-D-alanine + UMP | cytosol | 2.7.8.13 | WP_002368238.1 or HMPREF9493_RS15690 | -
UDP-N-acetylglucosamine-N-acetylmuramyl-(pentapeptide)pyrophosphoryl-undecaprenol N-acetylglucosamine transferase | UDP-N-acetyl-alpha-D-glucosamine(2-) + Undecaprenyl-diphospho-N-acetylmuramoyl-L-alanyl-D-glutamyl-meso-2,6-diaminopimeloyl-D-alanyl-D-alanine → H+ + Undecaprenyl-diphospho-N-acetylmuramoyl-(N-acetylglucosamine)-L-ala-D-glu-meso-2,6-diaminopimeloyl-D-ala-D-ala + UDP | cytosol | 2.4.1.227 | HMPREF9493_RS15700 or WP_002355896.1 | -
glutamine synthetase (uaagmda) | ATP + Ammonium + Undecaprenyl-diphospho-N-acetylmuramoyl-(N-acetylglucosamine)-L-ala-D-glu-meso-2,6-diaminopimeloyl-D-ala-D-ala → ADP + H+ + phosphate + Undecaprenyl-diphospho-N-acetylmuramoyl-(N-acetylglucosamine)-L-alanyl-D-glutaminyl-meso-2,6-diaminopimeloyl-D-alanyl-D-alanine | cytosol | 6.3.1.2 | HMPREF9493_RS12190 | -
Peptidoglycan subunit synthesis | Peptidoglycan polymer (n-1 subunits) + H+ + Undecaprenyl-diphospho-N-acetylmuramoyl-(N-acetylglucosamine)-L-ala-D-glu-meso-2,6-diaminopimeloyl-D-ala-D-ala → Peptidoglycan polymer (n subunits) + CO2 + Undecaprenyl diphosphate | cytosol | - | HMPREF9493_RS05550 or HMPREF9493_RS10480 or HMPREF9493_RS04685 | -
undecaprenyl-diphosphatase | H2O + Undecaprenyl diphosphate → H+ + phosphate + Undecaprenyl phosphate | cytosol | 3.6.1.27 | WP_002356708.1 or WP_000242080.1 or HMPREF9493_RS17900 or HMPREF9493_RS06105 | -
Teichoic acid glucose substituted export | Peptidoglycan polymer (n-1 subunits) + Prenol-45n teichoic acid-glucose substituted ⇌ glycerol teichoic acid (n=45), linked, glucose substituted + Undecaprenyl phosphate | cytosol | - | HMPREF9493_RS03745 and HMPREF9493_RS03740 | -
Teichoic acid unsubstituted export | Peptidoglycan polymer (n-1 subunits) + Prenol-45n teichoic acid ⇌ glycerol teichoic acid (n=45), linked, unsubstituted + Undecaprenyl phosphate | cytosol | - | HMPREF9493_RS03745 and HMPREF9493_RS03740 | -
Polyglycerol-phosphate alpha-glucosyltransferase | Prenol-45n teichoic acid + 45 UDPglucose ⇌ 45 H+ + Prenol-45n teichoic acid-glucose substituted + 45 UDP | cytosol | - | - | -
Ethanolamine ammonia-lyase | Ethanolamine → Acetaldehyde + Ammonium | cytosol | 4.3.1.7 | HMPREF9493_RS09955 or (WP_002363986.1 or HMPREF9493_RS09950) or (HMPREF9493_RS06440 or WP_002356808.1) | -
glucosamine-1-phosphate N-acetyltransferase | Acetyl-CoA + D-Glucosamine 1-phosphate → N-Acetyl-D-glucosamine 1-phosphate + CoA + H+ | cytosol | 2.3.1.157 | 749490.3.2653_5_4.peg | -
glutamine synthetase (uaaAgld) | ATP + Ammonium + Undecaprenyl-diphospho-N-acetylmuramoyl-(N-acetylglucosamine)-L-alanyl-D-glutamyl-L-lysyl-D-alanyl-D-alanine → ADP + H+ + phosphate + Undecaprenyl-diphospho-N-acetylmuramoyl-(N-acetylglucosamine)-L-alanyl-D-glutaminyl-L-lysyl-D-alanyl-D-alanine | cytosol | 6.3.1.2 | HMPREF9493_RS12190 | -
Hexadecanoyl(palmitoyl)-glycerol-3-phosphate O-acyltransferase | Glycerol 3-phosphate + fa6coa,Iso-C16:0 CoA Isohexadecanoyl-CoA ⇌ 1-hexadecanoyl-sn-glycerol 3-phosphate + CoA | cytosol | - | WP_002360243.1 or (HMPREF9493_RS10010 and HMPREF9493_RS12925) | -
isoheptadecanoyl-UDP-glucosyltransferase (monoglucosyl) | 1,2-Diisoheptadecanoyl-sn-glycerol + UDPglucose ⇌ H+ + Monoglucosyl-1,2 diisoheptadecanoylglycerol + UDP | cytosol | - | - | -
isoheptadecanoyl-UDP-glucosyltransferase (diglucosyl) | Monoglucosyl-1,2 diisoheptadecanoylglycerol + UDPglucose ⇌ Diglucosyl-1,2 diisoheptadecanoylglycerol + H+ + UDP | cytosol | - | - | -
isoheptadecanoyl-lipoteichoic acid synthesis (n=24), linked, unsubstituted | 24 CDPglycerol + Diglucosyl-1,2 diisoheptadecanoylglycerol ⇌ 24 CMP + 24 H+ + Isoheptadecanoyllipoteichoic acid (n=24), linked, unsubstituted | cytosol | 2.7.8.12 | - | -
Isoheptadecanoyl-lipoteichoic acid synthesis n=24 linked glucose substituted | Isoheptadecanoyllipoteichoic acid (n=24), linked, unsubstituted + 24 UDPglucose ⇌ 24 H+ + Isoheptadecanoyllipoteichoic acid (n=24), linked, glucose substituted + 24 UDP | cytosol | - | - | -
Isoheptadecanoyl-lipoteichoic acid synthesis n=24 unlinked D-alanine substituted | 24 D-alanine + 24 ATP + Isoheptadecanoyllipoteichoic acid (n=24), linked, unsubstituted → 24 AMP + 24 H2O + Isoheptadecanoyllipoteichoic acid (n=24), linked, D-alanine substituted + 24 Diphosphate | cytosol | - | HMPREF9493_RS18100 | -
isoheptadecanoyl-lipoteichoic acid synthesis (n=24), linked, N-acetylglucosamine substituted | Isoheptadecanoyllipoteichoic acid (n=24), linked, unsubstituted + 24 UDP-N-acetyl-alpha-D-glucosamine(2-) ⇌ 24 H+ + Isoheptadecanoyllipoteichoic acid (n=24), linked, N-acetyl-D-glucosamine + 24 UDP | cytosol | 2.7.8.- | HMPREF9493_RS03685 | -
phosphoglucosamine mutase | D-Glucosamine 1-phosphate ⇌ D-Glucosamine 6-phosphate | cytosol | 5.4.2.10 | 749490.3.1672_3.peg or 749490.3.380_3.peg or 749490.3.508_3.peg | -
Stearoyl-glycerol-3-phosphate O-acyltransferase | Glycerol 3-phosphate + Stearoyl-CoA (n-C18:0CoA) → 1-octadecanoyl-sn-glycerol 3-phosphate + CoA | cytosol | - | WP_002360243.1 or (HMPREF9493_RS10010 and HMPREF9493_RS12925) | -
Stearoyl-UDP-glucosyltransferase monoglucosyl | 1,2-Diacyl-sn-glycerol (dioctadecanoyl, n-C18:0) + UDPglucose → H+ + Monoglucosyl-1,2 distearoylglycerol + UDP | cytosol | - | - | -
Stearoyl-UDP-glucosyltransferase diglucosyl | Monoglucosyl-1,2 distearoylglycerol + UDPglucose → Diglucosyl-1,2 distearoylglycerol + H+ + UDP | cytosol | - | - | -
stearoyl-lipoteichoic acid synthesis (n=24), linked, unsubstituted | 24 CDPglycerol + Diglucosyl-1,2 distearoylglycerol ⇌ 24 CMP + 24 H+ + Stearoyllipoteichoic acid (n=24), linked, unsubstituted | cytosol | 2.7.8.12 | - | -
Stearoyl-lipoteichoic acsd synthesis n=24 linked glucose substituted | Stearoyllipoteichoic acid (n=24), linked, unsubstituted + 24 UDPglucose ⇌ 24 H+ + Stearoyllipoteichoic acid (n=24), linked, glucose substituted + 24 UDP | cytosol | - | - | -
Stearoyl-lipoteichoic acid synthesis n=24 unlinked D-alanine substituted | 24 D-alanine + 24 ATP + Stearoyllipoteichoic acid (n=24), linked, unsubstituted → 24 AMP + 24 H2O + 24 Diphosphate + Stearoyllipoteichoic acid (n=24), linked, D-alanine substituted | cytosol | - | HMPREF9493_RS18100 | -
stearoyl-lipoteichoic acid synthesis (n=24), linked, N-acetylglucosamine substituted | Stearoyllipoteichoic acid (n=24), linked, unsubstituted + 24 UDP-N-acetyl-alpha-D-glucosamine(2-) ⇌ 24 H+ + Stearoyllipoteichoic acid (n=24), linked, N-acetyl-D-glucosamine + 24 UDP | cytosol | 2.7.8.- | HMPREF9493_RS03685 | -
Tetradecanoyl-CoA(myristoyl)-glycerol-3-phosphate O-acyltransferase | Glycerol 3-phosphate + Tetradecanoyl-CoA (n-C14:0CoA) ⇌ 1-tetradecanoyl-sn-glycerol 3-phosphate + CoA | cytosol | - | WP_002360243.1 or (HMPREF9493_RS12925 and HMPREF9493_RS10010) | -
DTDP-4-Dehydrorhamnose 3, 5-Epimerase | dTDP-4-dehydro-6-deoxy-alpha-D-glucose(2-) → dTDP-4-dehydro-6-deoxy-L-mannose(2-) | cytosol | 5.1.3.13 | WP_002369092.1 or HMPREF9493_RS03710 | -
anteisoheptadecanoyl-lipoteichoic acid synthesis (n=24), linked, unsubstituted | 24 CDPglycerol + Diglucosyl-1,2 dianteisoheptadecanoylglycerol ⇌ Anteisoheptadecanoyllipoteichoic acid (n=24), linked, unsubstituted + 24 CMP + 24 H+ | cytosol | 2.7.8.12 | - | -
Anteisoheptadecanoyl-lipoteichoic acid synthesis n=24 linked glucose substituted | Anteisoheptadecanoyllipoteichoic acid (n=24), linked, unsubstituted + 24 UDPglucose ⇌ Anteisoheptadecanoyllipoteichoic acid (n=24), linked, glucose substituted + 24 H+ + 24 UDP | cytosol | - | - | -
Anteisoheptadecanoyl-lipoteichoic acid synthesis n=24 unlinked D-alanine substituted | Anteisoheptadecanoyllipoteichoic acid (n=24), linked, unsubstituted + 24 D-alanine + 24 ATP → Anteisoheptadecanoyllipoteichoic acid (n=24), linked, D-alanine substituted + 24 AMP + 24 H2O + 24 Diphosphate | cytosol | - | HMPREF9493_RS18100 | -
anteisoheptadecanoyl-lipoteichoic acid synthesis (n=24), linked, N-acetylglucosamine substituted | Anteisoheptadecanoyllipoteichoic acid (n=24), linked, unsubstituted + 24 UDP-N-acetyl-alpha-D-glucosamine(2-) ⇌ Anteisoheptadecanoyllipoteichoic acid (n=24), linked, N-acetyl-D-glucosamine + 24 H+ + 24 UDP | cytosol | 2.7.8.- | HMPREF9493_RS03685 | -
Myristoyl-lipoteichoic acid synthesis n=24 unlinked D-alanine substituted | 24 D-alanine + 24 ATP + Myristoyllipoteichoic acid (n=24), linked, unsubstituted → 24 AMP + 24 H2O + Myristoyllipoteichoic acid (n=24), linked, D-alanine substituted + 24 Diphosphate | cytosol | - | HMPREF9493_RS18100 | -
Palmitoyl-lipoteichoic acid synthesis n=24 unlinked D-alanine substituted | 24 D-alanine + 24 ATP + Palmitoyllipoteichoic acid (n=24), linked, unsubstituted → 24 AMP + 24 H2O + Palmitoyllipoteichoic acid (n=24), linked, D-alanine substituted + 24 Diphosphate | cytosol | - | HMPREF9493_RS18100 | -
Anteisopentadecanoyl-lipoteichoic acid synthesis n=24 unlinked D-alanine substituted | Anteisopentadecanoyllipoteichoic acid (n=24), linked, unsubstituted + 24 D-alanine + 24 ATP → Anteisopentadecanoyllipoteichoic acid (n=24), linked, D-alanine substituted + 24 AMP + 24 H2O + 24 Diphosphate | cytosol | - | HMPREF9493_RS18100 | -
Isotetradecanoyl-lipoteichoic acid synthesis n=24 unlinked D-alanine substituted | 24 D-alanine + 24 ATP + Isotetradecanoyllipoteichoic acid (n=24), linked, unsubstituted → 24 AMP + 24 H2O + Isotetradecanoyllipoteichoic acid (n=24), linked, D-alanine substituted + 24 Diphosphate | cytosol | - | HMPREF9493_RS18100 | -
Isopentadecanoyl-lipoteichoic acid synthesis n=24 unlinked D-alanine substituted | 24 D-alanine + 24 ATP + Isopentadecanoyllipoteichoic acid (n=24), linked, unsubstituted → 24 AMP + 24 H2O + Isopentadecanoyllipoteichoic acid (n=24), linked, D-alanine substituted + 24 Diphosphate | cytosol | - | HMPREF9493_RS18100 | -
Isohexadecanoyl-lipoteichoic acid synthesis n=24 unlinked D-alanine substituted | 24 D-alanine + 24 ATP + Isohexadecanoyllipoteichoic acid (n=24), linked, unsubstituted → 24 AMP + 24 H2O + Isohexadecanoyllipoteichoic acid (n=24), linked, D-alanine substituted + 24 Diphosphate | cytosol | - | HMPREF9493_RS18100 | -
myristoyl-lipoteichoic acid synthesis (n=24), linked, N-acetylglucosamine substituted | Myristoyllipoteichoic acid (n=24), linked, unsubstituted + 24 UDP-N-acetyl-alpha-D-glucosamine(2-) ⇌ 24 H+ + Myristoyllipoteichoic acid (n=24), linked, N-acetyl-D-glucosamine + 24 UDP | cytosol | 2.7.8.- | HMPREF9493_RS03685 | -
palmitoyl-lipoteichoic acid synthesis (n=24), linked, N-acetylglucosamine substituted | Palmitoyllipoteichoic acid (n=24), linked, unsubstituted + 24 UDP-N-acetyl-alpha-D-glucosamine(2-) ⇌ 24 H+ + Palmitoyllipoteichoic acid (n=24), linked, N-acetyl-D-glucosamine + 24 UDP | cytosol | 2.7.8.- | HMPREF9493_RS03685 | -
anteisopentadecanoyl-lipoteichoic acid synthesis (n=24), linked, N-acetylglucosamine substituted | Anteisopentadecanoyllipoteichoic acid (n=24), linked, unsubstituted + 24 UDP-N-acetyl-alpha-D-glucosamine(2-) ⇌ Anteisopentadecanoyllipoteichoic acid (n=24), linked, N-acetyl-D-glucosamine + 24 H+ + 24 UDP | cytosol | 2.7.8.- | HMPREF9493_RS03685 | -
isotetradecanoyl-lipoteichoic acid synthesis (n=24), linked, N-acetylglucosamine substituted | Isotetradecanoyllipoteichoic acid (n=24), linked, unsubstituted + 24 UDP-N-acetyl-alpha-D-glucosamine(2-) ⇌ 24 H+ + Isotetradecanoyllipoteichoic acid (n=24), linked, N-acetyl-D-glucosamine + 24 UDP | cytosol | 2.7.8.- | HMPREF9493_RS03685 | -
isopentadecanoyl-lipoteichoic acid synthesis (n=24), linked, N-acetylglucosamine substituted | Isopentadecanoyllipoteichoic acid (n=24), linked, unsubstituted + 24 UDP-N-acetyl-alpha-D-glucosamine(2-) ⇌ 24 H+ + Isopentadecanoyllipoteichoic acid (n=24), linked, N-acetyl-D-glucosamine + 24 UDP | cytosol | 2.7.8.- | HMPREF9493_RS03685 | -
isohexadecanoyl-lipoteichoic acid synthesis (n=24), linked, N-acetylglucosamine substituted | Isohexadecanoyllipoteichoic acid (n=24), linked, unsubstituted + 24 UDP-N-acetyl-alpha-D-glucosamine(2-) ⇌ 24 H+ + Isohexadecanoyllipoteichoic acid (n=24), linked, N-acetyl-D-glucosamine + 24 UDP | cytosol | 2.7.8.- | HMPREF9493_RS03685 | -
UDP-N-acetylenolpyruvoylglucosamine reductase | H+ + NADPH + UDP-N-acetyl-3-O-(1-carboxyvinyl)-D-glucosamine → NADP+ + UDP-N-acetylmuramate | cytosol | 1.1.1.158 | HMPREF9493_RS18155 or WP_002356404.1 | -
UDP-N-acetylmuramoyl-L-alanine synthetase | L-alanine + ATP + UDP-N-acetylmuramate → ADP + H+ + phosphate + UDP-N-acetylmuramoyl-L-alanine | cytosol | 6.3.2.8 | HMPREF9493_RS11565 | -
UDP-N-acetylmuramoyl-L-alanyl-D-glutamate synthetase | ATP + D-Glutamate + UDP-N-acetylmuramoyl-L-alanine → ADP + H+ + phosphate + UDP-N-acetylmuramoyl-L-alanyl-D-glutamate | cytosol | 6.3.2.9 | HMPREF9493_RS15695 or WP_002368239.1 | -
UDP-N-acetylmuramoyl-L-alanyl-D-glutamate:L-lysine ligase | ATP + L-lysine + UDP-N-acetylmuramoyl-L-alanyl-D-glutamate ⇌ ADP + H+ + phosphate + UDP-N-acetylmuramoyl-L-alanyl-alpha-D-glutamyl-L-lysine | cytosol | - | HMPREF9493_RS11050 or WP_002384041.1 | -
UDP-N-acetylmuramoyl-L-alanyl-D-glutamyl-meso-2,6-diaminopimelate synthetase | meso-2,6-Diaminoheptanedioate + ATP + UDP-N-acetylmuramoyl-L-alanyl-D-glutamate → ADP + H+ + phosphate + UDP-N-acetylmuramoyl-L-alanyl-D-gamma-glutamyl-meso-2,6-diaminopimelate | cytosol | 6.3.2.13 | WP_002368328.1 | -
UDP-N-acetylmuramoyl-L-alanyl-D-glutamyl-meso-2,6-diaminopimeloyl-D-alanyl-D-alanine synthetase | D-Alanyl-D-alanine + ATP + UDP-N-acetylmuramoyl-L-alanyl-D-gamma-glutamyl-meso-2,6-diaminopimelate → ADP + H+ + phosphate + UDP-N-acetylmuramoyl-L-alanyl-D-glutamyl-meso-2,6-diaminopimeloyl-D-alanyl-D-alanine | cytosol | 6.3.2.15 | WP_002355722.1 | -
Undecaprenyl diphosphate synthase | Farnesyl diphosphate + 8 Isopentenyl diphosphate → 8 Diphosphate + Undecaprenyl diphosphate | cytosol | 2.5.1.31 | HMPREF9493_RS14310 | -

Genes: HMPREF9493_RS03685, WP_002368585.1, WP_002363108.1, HMPREF9493_RS05220, HMPREF9493_RS16955, HMPREF9493_RS18085, HMPREF9493_RS18090, HMPREF9493_RS18100, WP_002356389.1, HMPREF9493_RS18095, HMPREF9493_RS11050, WP_002384041.1, HMPREF9493_RS15690, WP_002368238.1, HMPREF9493_RS09955, WP_002363986.1, HMPREF9493_RS09950, HMPREF9493_RS06440, WP_002356808.1, 749490.3.2653_5_4.peg, HMPREF9493_RS12190, WP_002360243.1, HMPREF9493_RS10010, HMPREF9493_RS12925, HMPREF9493_RS05550, HMPREF9493_RS10480, HMPREF9493_RS04685, 749490.3.1672_3.peg, 749490.3.380_3.peg, 749490.3.508_3.peg, WP_002369092.1, HMPREF9493_RS03710, HMPREF9493_RS03740, HMPREF9493_RS03745, WP_002368328.1, WP_002355896.1, HMPREF9493_RS15700, HMPREF9493_RS15695, WP_002368239.1, HMPREF9493_RS11565, HMPREF9493_RS18155, WP_002356404.1, WP_002356708.1, WP_000242080.1, HMPREF9493_RS17900, HMPREF9493_RS06105, HMPREF9493_RS14310, WP_002355722.1

Subsystem: Cell wall biosynthesis